Cardiolipin Biosynthesis CL(a-15:0/18:0/18:2(9Z,11Z)/19:0) (SMP0239744)

Organism: Homo sapiens
Category: Metabolite Pathway / Metabolic

Reactions among these elements:
1. Dihydroxyacetone phosphate + NADH => Glycerol 3-phosphate + NAD; enzyme: Glycerol-3-phosphate dehydrogenase [NAD(+)], cytoplasmic (GPD1)

Proteins:
Glycerol-3-phosphate dehydrogenase [NAD(+)], cytoplasmic (GPD1, P21695); 1-Acyl-sn-glycerol-3-phosphate acyltransferase epsilon (AGPAT5, Q9NUQ2); Phosphatidate cytidylyltransferase 2 (CDS2, O95674); CDP-diacylglycerol--glycerol-3-phosphate 3-phosphatidyltransferase, mitochondrial (PGS1, Q32NB8); Phosphatidylglycerophosphatase and protein-tyrosine phosphatase 1 (PTPMT1, Q8WUK0); Cardiolipin synthase (CRLS1, Q9UJA2); Glycerol-3-phosphate acyltransferase

Genes in the diagram:
GPAM

Metabolites:
Anteisopentadecanoyl-CoA; Coenzyme A; Cytidine monophosphate; Cytidine triphosphate; Dihydroxyacetone phosphate; Glycerol 3-phosphate; Hydrogen Ion; NAD; NADH; PG(16:0/16:0); Phosphate; Pyrophosphate; Stearoyl-CoA; Water

Summary:
Cardiolipin (CL) is an important component of the inner mitochondrial membrane where it constitutes about 20% of the total lipid composition. It is essential for the optimal function of numerous enzymes that are involved in mitochondrial energy metabolism (Wikipedia). Cardiolipin biosynthesis occurs mainly in the mitochondria, but there also exists an alternative synthesis route for CDP-diacylglycerol that takes place in the endoplasmic reticulum. This second route may supplement this pathway. All membrane-localized enzymes are coloured dark green in the image. First, dihydroxyacetone phosphate (or glycerone phosphate) from glycolysis is used by the cytosolic enzyme glycerol-3-phosphate dehydrogenase [NAD(+)] to synthesize sn-glycerol 3-phosphate. Second, the mitochondrial outer membrane enzyme glycerol-3-phosphate acyltransferase esterifies an acyl-group to the sn-1 position of sn-glycerol 3-phosphate to form 1-acyl-sn-glycerol 3-phosphate (lysophosphatidic acid or LPA). Third, the enzyme 1-acyl-sn-glycerol-3-phosphate acyltransferase converts LPA into phosphatidic acid (PA or 1,2-diacyl-sn-glycerol 3-phosphate) by esterifying an acyl-group to the sn-2 position of the glycerol backbone. PA is then transferred to the inner mitochondrial membrane to continue cardiolipin synthesis. Fourth, magnesium-dependent phosphatidate cytidylyltransferase catalyzes the conversion of PA into CDP-diacylglycerol. Fifth, CDP-diacylglycerol--glycerol-3-phosphate 3-phosphatidyltransferase synthesizes phosphatidylglycerophosphate (PGP). Sixth, phosphatidylglycerophosphatase and protein-tyrosine phosphatase dephosphorylates PGP to form phosphatidylglycerol (PG). Last, cardiolipin synthase catalyzes the synthesis of cardiolipin by transferring a phosphatidyl group from a second CDP-diacylglycerol to PG. It requires a divalent metal cation cofactor.

References:
PMID 16678169, PMID 21173190, PMID 22409430, PMID 16460752, PMID 24549054, PMID 7772607, PMID 14702039, PMID 17974005